Lysine biosynthesis in an organism or community that the file does not name
Subsystem of SRR9219875.asm1 (Gibbons-Lab/2021_microbiome_course_data), a genome-scale metabolic model of an organism or community that the file does not name. It holds 4 reactions and 5 genes.
The model file names no subsystems; reactions are grouped by the subsystem or pathway that their identifiers have in BiGG, VMH, KEGG or MetaCyc, so a group may be only a fragment of its pathway.

1. Dihydrodipicolinate reductase (NADH) reversible (DHDPRx_r), EC 1.3.1.26
   2,3-Dihydrodipicolinate + H+ + NADH -> NAD+ + 2,3,4,5-Tetrahydrodipicolinate  (cytosol)
   Genes: k141_31_28

2. L-2,3,4,5-tetrahydrodipicolinate N2-acetyltransferase (THPAT), EC 2.3.1.-, 2.3.1.89
   Acetyl-CoA + H2O + 2,3,4,5-Tetrahydrodipicolinate <-> CoA + N-Acetyl-L-2-amino-6-oxopimelate  (cytosol)
   Genes: k141_31_29

3. E N-acetyl-L,L-diaminopimelate aminotransferase (ADAPAT), EC 2.6.1.-
   L-Glutamate + N-Acetyl-L-2-amino-6-oxopimelate <-> 2-Oxoglutarate + N6-Acetyl-LL-2,6-diaminoheptanedioate  (cytosol)
   Genes: k141_33_41

4. N-acetyl-L,L-diaminopimelate deacetylase (DAPDA), EC 3.5.1.47
   H2O + N6-Acetyl-LL-2,6-diaminoheptanedioate <-> LL-2,6-Diaminoheptanedioate + Acetate  (cytosol)
   Genes: k141_31_26 or k141_57_63